One subsystem of Generic genome-scale metabolic model of Homo sapiens (WalhoutLab/eFPA), a genome-scale metabolic model of Homo sapiens: 102 reactions and 63 genes.

reaction | equation | compartment | EC | gene rule | PMID
HMR_3809 | citrulline + H+ + Pi ⇌ carbamoyl-phosphate + ornithine | mitochondria | 2.1.3.3 | OTC | 12788037, 893420
HMR_3807 | AKG + ornithine ⇌ glutamate + L-glutamate 5-semialdehyde | mitochondria | 2.6.1.13 | OAT | 11465067, 3816496, 6819292
HMR_3806 | glutamate + 2 H+ + NADH ⇌ H2O + L-glutamate 5-semialdehyde + NAD+ | mitochondria | 1.5.1.12 | ALDH4A1 | 1286669, 2211729
HMR_3820 | 1-pyrroline-5-carboxylate + H+ + H2O ⇌ L-glutamate 5-semialdehyde | mitochondria | 1.5.1.12 | ALDH4A1 | 1286669, 2211729, 8621661
HMR_3895 | ATP + glutamate → ADP + glutamyl-5-phosphate | mitochondria | 2.7.2.11 | ALDH18A1 | 10736367, 8761662
HMR_3897 | glutamyl-5-phosphate + H+ + NADPH → L-glutamate 5-semialdehyde + NADP+ + Pi | mitochondria | 1.2.1.41 | ALDH18A1 | 10736367, 8761662
HMR_8416 | acetyl-CoA + glutamate → CoA + H+ + N-acetyl-L-glutamate | mitochondria | - | NAGS | -
HMR_3816 | arginine + H2O → ornithine + urea | cytosol | 3.5.3.1 | ARG2 or ARG1 | 12055339, 3583682, 743206, 9144563
HMR_4212 | H+ + ornithine → CO2 + putrescine | cytosol | 4.1.1.17 | ODC1 | 10623504, 15670771, 6853503, 8608396
HMR_4075 | putrescine + S-adenosylmethioninamine → 5-methylthioadenosine + H+ + spermidine | cytosol | 2.5.1.16 | SRM | 2730590, 3109311
HMR_5384 | 5-methylthioadenosine + Pi → adenine + methylthioribose-1p | cytosol | 2.4.2.28 | MTAP | 1903946, 415762, 5378381, 7732755
HMR_4077 | S-adenosylmethioninamine + spermidine → 5-methylthioadenosine + H+ + spermine | cytosol | 2.5.1.16, 2.5.1.22 | SMS or SRM | 2730590, 3109311
HMR_6929 | CoA + H+ + N1-acetylspermine ⇌ acetyl-CoA + spermine | cytosol | 2.3.1.57 | SAT1 or SAT2 | 10978316
HMR_6938 | CoA + H+ + N1-acetylspermidine ⇌ acetyl-CoA + spermidine | cytosol | 2.3.1.57 | SAT1 or SAT2 | 10978316
HMR_6940 | CoA + H+ + N8-acetylspermidine ⇌ acetyl-CoA + spermidine | cytosol | - | - | -
HMR_6956 | CoA + H+ + N1,N12-diacetylspermine ⇌ acetyl-CoA + N1-acetylspermine | cytosol | - | - | -
HMR_6960 | CoA + H+ + N1,N8-diacetylspermidine ⇌ acetyl-CoA + N1-acetylspermidine | cytosol | - | - | -
HMR_8603 | acetyl-CoA + putrescine → CoA + H+ + N-acetylputrescine | cytosol | 2.3.1.57 | SAT1 or SAT2 | -
HMR_8604 | H2O + N-acetylputrescine + O2 → H+ + H2O2 + N4-acetylaminobutanal + NH3 | cytosol | 1.4.3.4 | AOC1 or MAOB or AOC3 or AOC2 or MAOA | -
HMR_8605 | H2O + N4-acetylaminobutanal + NAD+ → 4-acetamidobutanoate + 2 H+ + NADH | cytosol | 1.2.1.3 | ALDH3A2 or ALDH2 or ALDH1B1 or ALDH9A1 or ALDH7A1 | -
HMR_6961 | H2O + N1-acetylspermidine + O2 → acetamidopropanal + H2O2 + putrescine | cytosol | 1.5.3.13, 1.5.3.16 | SMOX or PAOX | 11454677, 9359869
HMR_8606 | H2O + O2 + putrescine → 4-aminobutanal + H+ + H2O2 + NH3 | cytosol | 1.4.3.22 | AOC1 or AOC2 | -
HMR_6958 | H2O + N1-acetylspermine + O2 → acetamidopropanal + H2O2 + spermidine | cytosol | 1.5.3.13, 1.5.3.16 | SMOX or PAOX | 11454677, 9359869
HMR_6941 | H2O + O2 + spermidine → H+ + H2O2 + NH3 + spermidine monoaldehyde 1 | cytosol | 1.4.3.6, 1.4.3.21, 1.4.3.22 | AOC1 or AOC3 or AOC2 | 10047787, 7040832
HMR_6947 | H2O + O2 + spermidine monoaldehyde 1 → H+ + H2O2 + NH3 + spermidine dialdehyde | cytosol | 1.4.3.6, 1.4.3.21, 1.4.3.22 | AOC1 or AOC3 or AOC2 | 7040832, 10047787
HMR_6953 | H2O + NAD+ + spermidine monoaldehyde 1 → 2 H+ + NADH + putreanine | cytosol | 1.2.1.- | FAR2 or ALDH8A1 or FAR1 | 7040832, 10047787
HMR_6944 | H2O + O2 + spermidine → H+ + H2O2 + NH3 + spermidine monoaldehyde 2 | cytosol | 1.4.3.6, 1.4.3.21, 1.4.3.22 | AOC1 or AOC3 or AOC2 | 7040832, 10047787
HMR_6950 | H2O + O2 + spermidine monoaldehyde 2 → H+ + H2O2 + NH3 + spermidine dialdehyde | cytosol | 1.4.3.6, 1.4.3.21, 1.4.3.22 | AOC1 or AOC3 or AOC2 | 10047787, 7040832
HMR_6954 | H2O + NAD+ + spermidine monoaldehyde 2 → 2 H+ + isoputreanine + NADH | cytosol | 1.2.1.- | FAR2 or ALDH8A1 or FAR1 | 7040832, 10047787
HMR_6965 | dehydrospermidine + H+ + NADH ⇌ NAD+ + spermidine | cytosol | 2.5.1.46 | DHPS | 9188485
HMR_6967 | 1,3-diaminopropane + deoxyhypusine ⇌ lysine + spermidine | cytosol | 2.5.1.46 | DHPS | 9188485
HMR_6931 | H2O + O2 + spermine → H+ + H2O2 + NH3 + spermine monoaldehyde | cytosol | 1.4.3.6, 1.4.3.21, 1.4.3.22 | AOC1 or AOC3 or AOC2 | 7040832, 10047787
HMR_6934 | H2O + O2 + spermine monoaldehyde → H+ + H2O2 + NH3 + spermine dialdehyde | cytosol | 1.4.3.6, 1.4.3.21, 1.4.3.22 | AOC1 or AOC3 or AOC2 | 10047787, 7040832
HMR_6973 | 2 H+ + NADH + spermic acid 1 ⇌ H2O + NAD+ + spermine monoaldehyde | cytosol | 1.2.1.- | FAR2 or ALDH8A1 or FAR1 | 10047787, 7040832
HMR_8425 | H2O + N-acetylornithine ⇌ acetate + ornithine | cytosol | 3.5.1.14 | ABHD14A-ACY1 or ACY1 | -
HMR_3832 | arginine + H2O → citrulline + H+ + NH3 | cytosol | 3.5.3.6 | - | -
HMR_3956 | CO2 + H2O → H+ + HCO3- | mitochondria | 4.2.1.1 | CA5B or CA5A | -
HMR_4073 | H+ + SAM → CO2 + S-adenosylmethioninamine | cytosol | 4.1.1.50 | AMD1 | 1764068
HMR_4190 | arginine + H+ + NADPH + O2 ⇌ H2O + N-(omega)-hydroxyarginine + NADP+ | cytosol | 1.14.13.39 | NOS2 or NOS1 or NOS3 | 11125020, 7515853
HMR_3993 | 2 N-(omega)-hydroxyarginine + NADPH + 2 O2 → 2 citrulline + H+ + 2 H2O + NADP+ + 2 NO | cytosol | 1.14.13.39 | NOS2 or NOS1 or NOS3 | -
HMR_4191 | arginine + H+ → agmatine + CO2 | mitochondria | 4.1.1.19 | AZIN2 | 10800966, 14738999
HMR_4424 | agmatine + H2O → putrescine + urea | mitochondria | 3.5.3.11 | AGMAT | 11804860, 14648699
L-Ornithine Carboxy-Lyase (Putrescine-Forming) | H+ + ornithine → CO2 + putrescine | extracellular | 4.1.1.17 | ODC1 | 10623504, 15670771, 6853503, 8608396
HMR_4423 | H2O + O2 + putrescine → 4-aminobutanal + H+ + H2O2 + NH3 | extracellular | 1.4.3.10, 1.4.3.6 | AOC1 or AOC3 or AOC2 | 12072962, 15795708, 17006978, 6403048
HMR_4583 | creatine + H+ + SAH ⇌ guanidinoacetate + SAM | cytosol | 2.1.1.2 | GAMT | 11165387, 12969151, 13192118, 15465786, 8547310
HMR_6932 | H2O + O2 + spermine → H+ + H2O2 + NH3 + spermine monoaldehyde | extracellular | 1.4.3.6, 1.4.3.21, 1.4.3.22 | AOC1 or AOC3 or AOC2 | 7040832, 10047787
HMR_6935 | H2O + O2 + spermine monoaldehyde → H+ + H2O2 + NH3 + spermine dialdehyde | extracellular | 1.4.3.6, 1.4.3.21, 1.4.3.22 | AOC1 or AOC3 or AOC2 | 10047787, 7040832
HMR_6942 | H2O + O2 + spermidine → H+ + H2O2 + NH3 + spermidine monoaldehyde 1 | extracellular | 1.4.3.6, 1.4.3.21, 1.4.3.22 | AOC1 or AOC3 or AOC2 | 10047787, 7040832
HMR_6948 | H2O + O2 + spermidine monoaldehyde 1 → H+ + H2O2 + NH3 + spermidine dialdehyde | extracellular | 1.4.3.6, 1.4.3.21, 1.4.3.22 | AOC1 or AOC3 or AOC2 | 7040832, 10047787
HMR_6945 | H2O + O2 + spermidine → H+ + H2O2 + NH3 + spermidine monoaldehyde 2 | extracellular | 1.4.3.6, 1.4.3.21, 1.4.3.22 | AOC1 or AOC3 or AOC2 | 7040832, 10047787
HMR_6951 | H2O + O2 + spermidine monoaldehyde 2 → H+ + H2O2 + NH3 + spermidine dialdehyde | extracellular | 1.4.3.6, 1.4.3.21, 1.4.3.22 | AOC1 or AOC3 or AOC2 | 10047787, 7040832
HMR_6955 | 1-pyrroline + H2O ⇌ 4-aminobutanal | mitochondria | 2.6.1.82 | - | 7040832, 10047787
HMR_4605 | 4-aminobutanal + H2O + NADP+ → 4-aminobutyrate + 2 H+ + NADPH | mitochondria | 1.2.1.3 | ALDH3A2 or ALDH2 or ALDH1B1 or ALDH9A1 or ALDH7A1 | 10467734, 11790142, 4817964, 8155713, 8645224, 8786138
HMR_6957 | CoA + H+ + N1,N12-diacetylspermine ⇌ acetyl-CoA + N1-acetylspermine | peroxisome | - | - | -
HMR_6930 | CoA + H+ + N1-acetylspermine ⇌ acetyl-CoA + spermine | peroxisome | 2.3.1.57 | SAT1 or SAT2 | 10978316
HMR_6939 | CoA + H+ + N1-acetylspermidine ⇌ acetyl-CoA + spermidine | peroxisome | 2.3.1.57 | SAT1 or SAT2 | 10978316
HMR_6943 | H2O + O2 + spermidine → H+ + H2O2 + NH3 + spermidine monoaldehyde 1 | peroxisome | 1.4.3.6, 1.4.3.21, 1.4.3.22 | AOC1 or AOC3 or AOC2 | 10047787, 7040832
HMR_6949 | H2O + O2 + spermidine monoaldehyde 1 → H+ + H2O2 + NH3 + spermidine dialdehyde | peroxisome | 1.4.3.6, 1.4.3.21, 1.4.3.22 | AOC1 or AOC3 or AOC2 | 7040832, 10047787
HMR_6946 | H2O + O2 + spermidine → H+ + H2O2 + NH3 + spermidine monoaldehyde 2 | peroxisome | 1.4.3.6, 1.4.3.21, 1.4.3.22 | AOC1 or AOC3 or AOC2 | 7040832, 10047787
HMR_6952 | H2O + O2 + spermidine monoaldehyde 2 → H+ + H2O2 + NH3 + spermidine dialdehyde | peroxisome | 1.4.3.6, 1.4.3.21, 1.4.3.22 | AOC1 or AOC3 or AOC2 | 10047787, 7040832
HMR_6933 | H2O + O2 + spermine → H+ + H2O2 + NH3 + spermine monoaldehyde | peroxisome | 1.4.3.6, 1.4.3.21, 1.4.3.22 | AOC1 or AOC3 or AOC2 | 7040832, 10047787
HMR_6936 | H2O + O2 + spermine monoaldehyde → H+ + H2O2 + NH3 + spermine dialdehyde | peroxisome | 1.4.3.6, 1.4.3.21, 1.4.3.22 | AOC1 or AOC3 or AOC2 | 10047787, 7040832
HMR_6959 | H2O + N1-acetylspermine + O2 → acetamidopropanal + H2O2 + spermidine | peroxisome | 1.5.3.13, 1.5.3.16 | SMOX or PAOX | 11454677, 9359869
HMR_6963 | H2O + N1,N12-diacetylspermine + O2 → acetamidopropanal + H2O2 + N1-acetylspermidine | cytosol | 1.5.3.13, 1.5.3.16 | SMOX or PAOX | 11454677, 9359869
HMR_6964 | H2O + N1,N12-diacetylspermine + O2 → acetamidopropanal + H2O2 + N1-acetylspermidine | peroxisome | 1.5.3.13, 1.5.3.16 | SMOX or PAOX | 11454677, 9359869
HMR_6962 | H2O + N1-acetylspermidine + O2 → acetamidopropanal + H2O2 + putrescine | peroxisome | 1.5.3.13, 1.5.3.16 | SMOX or PAOX | 11454677, 9359869
HMR_6966 | 1,3-diaminopropane + 1-pyrroline ⇌ dehydrospermidine | cytosol | 2.5.1.46 | DHPS | 9188485
HMR_8426 | arginine + H2O → ornithine + urea | mitochondria | 3.5.3.1 | ARG2 or ARG1 | -
HMR_8427 | ADP + creatine-phosphate + H+ ⇌ ATP + creatine | mitochondria | 2.7.3.2 | CKM or CKMT2 or CKB or CKMT1A or CKMT1B | -
HMR_8431 | creatine-phosphate → creatinine + Pi | cytosol | - | - | -
HMR_8432 | FAD + sarcosine + THF → 5,10-methylene-THF + FADH2 + glycine | mitochondria | 1.5.8.3 | SARDH | -
HMR_8608 | D-proline + O2 → 1-pyrroline-2-carboxylate + H+ + H2O2 | cytosol | 1.4.3.3 | DAO | -
2, 3-Diketo-5-Methylthio-1-Phosphopentane Degradation Reaction | 2,3-diketo-5-methylthiopentyl-1-phosphate + H2O + O2 → 4-methylthio-2-oxobutanoic acid + formate + 2 H+ + Pi | cytosol | - | - | 2543672
HMR_8607 | 4-methylthio-2-oxobutanoic acid + glutamine + 2 H+ → glutamate + methionine | cytosol | - | - | -
D-Proline Oxidase, Perixosomal | O2 + D-proline → H+ + H2O2 + 1-pyrroline-2-carboxylate | peroxisome | 1.4.3.3 | DAO | 16141519
N4-Acetylaminobutanal:NAD+ Oxidoreductase, Mitochondrial | H2O + NAD+ + N4-acetylaminobutanal → 2 H+ + NADH + 4-acetamidobutanoate | mitochondria | 1.5.1.12 | ALDH2 or ALDH1B1 or ALDH4A1 | -
L-Proline, 2-Oxoglutarate:Oxygen Oxidoreductase (4-Hydroxylating), Endoplasmatic Reticulum | O2 + AKG + proline → CO2 + succinate + trans-4-hydroxy-L-proline | endoplasmic reticulum | 1.14.11.2 | (P4HA1 and P4HB) or (P4HA2 and P4HB) | 12714038, 2543975, 3034602
L-Arginine, NADPH:Oxygen Oxidoreductase (Nitric-Oxide-Forming) | arginine + 2 NADPH + 2 O2 → citrulline + 2 H2O + 2 NADP+ + NO | cytosol | 1.14.13.39 | NOS2 or NOS1 or NOS3 | 11125020, 7515853
L-Erythro-4-Hydroxyglutamate:2-Oxoglutarate Aminotransferase | AKG + L-erythro-4-hydroxyglutamate → glutamate + 4-hydroxy-2-oxoglutarate | cytosol | 2.6.1.1 | GOT1 | 13948827
HMR_3819 | 1-pyrroline-5-carboxylate + H+ + H2O ⇌ L-glutamate 5-semialdehyde | cytosol | 1.5.1.12 | ALDH4A1 | -
HMR_3833 | 1-pyrroline-5-carboxylate + 2 H+ + NADPH → NADP+ + proline | cytosol | 1.5.1.2 | PYCR3 or PYCR2 or PYCR1 or LEFTY1 | 12514185, 2722838, 3768405, 6250440
HMR_4776 | AKG + O2 + proline → CO2 + succinate + trans-4-hydroxy-L-proline | cytosol | 1.14.11.2 | P4HA2 or P4HA1 or P4HA3 | -
HMR_4778 | NAD+ + trans-4-hydroxy-L-proline → 2 H+ + L-1-pyrroline-3-hydroxy-5-carboxylate + NADH | cytosol | 1.5.1.2 | PYCR3 or PYCR2 or PYCR1 or LEFTY1 | 12514185, 3768405, 6250440, 675382
HMR_4780 | NADP+ + trans-4-hydroxy-L-proline → 2 H+ + L-1-pyrroline-3-hydroxy-5-carboxylate + NADPH | cytosol | 1.5.1.2 | PYCR3 or PYCR2 or PYCR1 or LEFTY1 | 12514185, 3768405, 6250440, 675382
HMR_8610 | FAD + proline → 1-pyrroline-5-carboxylate + FADH2 + H+ | cytosol | 1.5.99.8 | PRODH2 | -
HMR_3835 | 1-pyrroline-5-carboxylate + 2 H+ + NADH → NAD+ + proline | cytosol | 1.5.1.2 | PYCR3 or PYCR2 or PYCR1 or LEFTY1 | 12376638, 12514185, 16730026, 3768405, 6250440, 9003320
HMR_3837 | 1-pyrroline-5-carboxylate + 2 H+ + NADH → NAD+ + proline | mitochondria | 1.5.1.2 | PYCR3 or PYCR2 or PYCR1 or LEFTY1 | -
HMR_3838 | 1-pyrroline-5-carboxylate + H+ + ubiquinol ⇌ proline + ubiquinone | mitochondria | 1.5.99.8 | PRODH or PRODH2 | 18506409
L-Proline, 2-Oxoglutarate:Oxygen Oxidoreductase (4-Hydroxylating) | AKG + O2 + proline → CO2 + succinate + trans-4-hydroxy-L-proline | mitochondria | 1.14.11.2 | P4HA2 or P4HA1 or P4HA3 | -
HMR_4779 | NAD+ + trans-4-hydroxy-L-proline → 2 H+ + L-1-pyrroline-3-hydroxy-5-carboxylate + NADH | mitochondria | 1.5.1.2 | PYCR3 or PYCR2 or PYCR1 or LEFTY1 | 12514185, 3768405, 6250440, 675382
HMR_4784 | 2 H2O + L-1-pyrroline-3-hydroxy-5-carboxylate + NAD+ → H+ + L-erythro-4-hydroxyglutamate + NADH | mitochondria | 1.5.1.12 | ALDH4A1 | 1286669, 15535970, 2211729
HMR_4786 | AKG + L-erythro-4-hydroxyglutamate → 4-hydroxy-2-oxoglutarate + glutamate | mitochondria | 2.6.1.1, 2.6.1.23 | GOT1 or GOT2 | -
HMR_4787 | 4-hydroxy-2-oxoglutarate → glyoxalate + pyruvate | mitochondria | 4.1.3.16 | HOGA1 | -
HMR_8097 | 2 H+ + L-erythro-4-hydroxyglutamate + NADH ⇌ H2O + L-4-hydroxyglutamate semialdehyde + NAD+ | mitochondria | 1.5.1.12 | ALDH4A1 | -
HMR_8096 | H+ + H2O + L-1-pyrroline-3-hydroxy-5-carboxylate ⇌ L-4-hydroxyglutamate semialdehyde | mitochondria | 1.5.1.12 | ALDH4A1 | -
HMR_8098 | L-erythro-4-hydroxyglutamate + OAA → 4-hydroxy-2-oxoglutarate + aspartate | mitochondria | 2.6.1.21 | GOT2 | -
HMR_4785 | 2 H2O + L-1-pyrroline-3-hydroxy-5-carboxylate + NADP+ → H+ + L-erythro-4-hydroxyglutamate + NADPH | mitochondria | 1.5.1.12 | ALDH4A1 | 1286669, 2211729
HMR_4781 | NADP+ + trans-4-hydroxy-L-proline → 2 H+ + L-1-pyrroline-3-hydroxy-5-carboxylate + NADPH | mitochondria | 1.5.1.2 | PYCR3 or PYCR2 or PYCR1 or LEFTY1 | 12514185, 3768405, 6250440, 675382
HMR_8611 | FAD + proline → 1-pyrroline-5-carboxylate + FADH2 + H+ | mitochondria | 1.5.99.8 | PRODH or PRODH2 | -
HMR_8609 | 1-pyrroline-5-carboxylate + 2 H+ + NADPH → NADP+ + proline | mitochondria | 1.5.1.2 | PYCR3 or PYCR2 or PYCR1 or LEFTY1 | -
HMR_4606 | 4-aminobutyrate + ATP + histidine → AMP + 2 H+ + homocarnosine + PPi | cytosol | 6.3.2.11 | CARNS1 | 448355, 487087
HMR_4607 | H+ + H2O + homocarnosine → 4-aminobutyrate + histidine | cytosol | 3.4.13.18, 3.4.13.20 | CNDP2 or CNDP1 | 2334521, 4026801

Genes: ALDH4A1, OAT, OTC, ARG2, ARG1, PYCR3, PYCR2, PYCR1, LEFTY1, PRODH, PRODH2, ALDH18A1, CA5B, CA5A, NOS2, NOS1, NOS3, AMD1, SRM, SMS, AZIN2, ODC1, AOC1, AOC3, AOC2, AGMAT, GAMT, ALDH3A2, ALDH2, ALDH1B1, ALDH9A1, ALDH7A1, CARNS1, CNDP2, CNDP1, P4HA2, P4HA1, P4HA3, GOT1, GOT2, HOGA1, MTAP, SAT1, SAT2, FAR2, ALDH8A1, FAR1, SMOX, PAOX, DHPS, NAGS, ABHD14A-ACY1, ACY1, CKM, CKMT2, CKB, CKMT1A, CKMT1B, SARDH, MAOB, MAOA, DAO, P4HB

Subsystem: Arginine and proline metabolism